A KEGG organism pathway
Organism: Methanosarcina sp. Kolksee (Prokaryotes > Archaea > Methanobacteriota > Methanosarcina)
Genes are placed on KEGG's reference pathway by orthology. The organism may not use every step.

[Reaction sequence 1]
(1) Sirohydrochlorin => Nickel-sirohydrochlorin. Sirohydrochlorin + Nickel(2+) <=> Nickel-sirohydrochlorin + 2 H+ (R11626, EC 4.99.1.11). Catalysed by sirohydrochlorin cobalto/nickelchelatase: MSKOL_2989.
(2) Nickel-sirohydrochlorin => Nickel-sirohydrochlorin a,c-diamide. Nickel-sirohydrochlorin + 2 ATP + 2 L-Glutamine + 2 H2O <=> Nickel-sirohydrochlorin a,c-diamide + 2 ADP + 2 L-Glutamate + 2 Orthophosphate (R11627, EC 6.3.5.12). Catalysed by Ni-sirohydrochlorin a,c-diamide synthase: MSKOL_2993.
(3) Nickel-sirohydrochlorin a,c-diamide => 15,17(3)-Seco-F430-17(3)-acid. ATP + Nickel-sirohydrochlorin a,c-diamide + 3 Reduced acceptor + H2O <=> ADP + Orthophosphate + 15,17(3)-Seco-F430-17(3)-acid + 3 Acceptor (R11628, EC 6.3.3.7). Catalysed by Ni-sirohydrochlorin a,c-diamide reductive cyclase subunit CfbC: MSKOL_2992; Ni-sirohydrochlorin a,c-diamide reductive cyclase subunit CfbD: MSKOL_2991.
(4) 15,17(3)-Seco-F430-17(3)-acid => Coenzyme F430. 15,17(3)-Seco-F430-17(3)-acid + ATP <=> Coenzyme F430 + ADP + Orthophosphate (R11629, EC 6.4.1.9). Catalysed by coenzyme F430 synthetase: MSKOL_2990.

[Reaction sequence 2]
(1) Siroheme => 12,18-Didecarboxysiroheme. Siroheme <=> 12,18-Didecarboxysiroheme + 2 CO2 (R12000, EC 4.1.1.111). Catalysed by siroheme decarboxylase: MSKOL_0536, MSKOL_0537.
(2) 12,18-Didecarboxysiroheme <=> Fe-coproporphyrin III (R12001). Catalysed by Fe-coproporphyrin III synthase: MSKOL_2037, MSKOL_2655.
(3) Fe-coproporphyrin III => Heme. Fe-coproporphyrin III + 2 S-Adenosyl-L-methionine <=> Heme + 2 CO2 + 2 5'-Deoxyadenosine + 2 L-Methionine (R12002, EC 1.3.98.6). Catalysed by AdoMet-dependent heme synthase: MSKOL_0538.

[Reaction sequence 3 (genes listed for only part of it)]
(1) Uroporphyrinogen III => Precorrin 2. 2 S-Adenosyl-L-methionine + Uroporphyrinogen III <=> 2 S-Adenosyl-L-homocysteine + Precorrin 2 (R03194, EC 2.1.1.107). Catalysed by uroporphyrin-III C-methyltransferase: MSKOL_2658.
(2) Precorrin 2 => Sirohydrochlorin. Precorrin 2 + NAD+ <=> Sirohydrochlorin + NADH + H+ (R03947, EC 1.3.1.76). Catalysed by precorrin-2 dehydrogenase: MSKOL_0535.
(3) Sirohydrochlorin => Cobalt-sirohydrochlorin. Sirohydrochlorin + Cobalt ion <=> Cobalt-sirohydrochlorin + 2 H+ (R05807, EC 4.99.1.3). Catalysed by sirohydrochlorin cobalto/nickelchelatase: MSKOL_2989.
(4) Cobalt-sirohydrochlorin => Cobalt-factor III. Cobalt-sirohydrochlorin + S-Adenosyl-L-methionine <=> Cobalt-factor III + S-Adenosyl-L-homocysteine (R05808, EC 2.1.1.151). Catalysed by precorrin-2/cobalt-factor-2 C20-methyltransferase: MSKOL_3169.
(5) Cobalt-factor III => Cobalt-precorrin 4. S-Adenosyl-L-methionine + Cobalt-factor III + Reduced acceptor <=> S-Adenosyl-L-homocysteine + Cobalt-precorrin 4 + Acceptor (R11580, EC 2.1.1.272). Catalysed by precorrin-3B C17-methyltransferase / cobalt-factor III methyltransferase: MSKOL_3173.
(6) Cobalt-precorrin 4 => Cobalt-precorrin 5A. Cobalt-precorrin 4 + S-Adenosyl-L-methionine <=> Cobalt-precorrin 5A + S-Adenosyl-L-homocysteine (R05810, EC 2.1.1.271). Catalysed by precorrin-4/cobalt-precorrin-4 C11-methyltransferase: MSKOL_3170.
(7) Cobalt-precorrin 5A => Cobalt-precorrin 5B. Cobalt-precorrin 5A + H2O <=> Cobalt-precorrin 5B + Acetaldehyde (R07772, EC 3.7.1.12). Catalysed by cobalt-precorrin 5A hydrolase: MSKOL_3171, MSKOL_3172.
(8) Cobalt-precorrin 5B => Cobalt-precorrin 6. Cobalt-precorrin 5B + S-Adenosyl-L-methionine <=> Cobalt-precorrin 6 + S-Adenosyl-L-homocysteine (R07773, EC 2.1.1.195). Catalysed by cobalt-precorrin-5B (C1)-methyltransferase: MSKOL_0456.
(9) Cobalt-precorrin 6 => Cobalt-dihydro-precorrin 6. Reaction R05812. No gene is listed for this step.
(10) Cobalt-dihydro-precorrin 6 => Cobalt-precorrin 7. Cobalt-dihydro-precorrin 6 + S-Adenosyl-L-methionine <=> Cobalt-precorrin 7 + S-Adenosyl-L-homocysteine + CO2 (R07774, EC 2.1.1.196). Catalysed by cobalt-precorrin-6B (C15)-methyltransferase: MSKOL_3168.
(11) Cobalt-precorrin 7 => Cobalt-precorrin 8. Cobalt-precorrin 7 + S-Adenosyl-L-methionine <=> Cobalt-precorrin 8 + S-Adenosyl-L-homocysteine (R07775, EC 2.1.1.289). Catalysed by cobalt-precorrin-7 (C5)-methyltransferase: MSKOL_0455.
(12) Cobalt-precorrin 8 <=> Cobyrinate (R05814, EC 5.4.99.60). Catalysed by precorrin-8X/cobalt-precorrin-8 methylmutase: MSKOL_3174.
(13) Cobyrinate => Cob(II)yrinate a,c diamide. Cobyrinate + 2 L-Glutamine + 2 ATP + 2 H2O <=> Cob(II)yrinate a,c diamide + 2 L-Glutamate + 2 ADP + 2 Orthophosphate (R05815, EC 6.3.5.11). Catalysed by cobyrinic acid a,c-diamide synthase: MSKOL_0088.

[Reaction sequence 4 (genes listed for only part of it)]
(1) L-Glutamyl-tRNA(Glu) => (S)-4-Amino-5-oxopentanoate. L-Glutamyl-tRNA(Glu) + NADPH + H+ <=> (S)-4-Amino-5-oxopentanoate + tRNA(Glu) + NADP+ (R04109, EC 1.2.1.70). Catalysed by glutamyl-tRNA reductase: MSKOL_0534.
(2) (S)-4-Amino-5-oxopentanoate => 5-Aminolevulinate. 5-Aminolevulinate <=> (S)-4-Amino-5-oxopentanoate (R02272, EC 5.4.3.8). Catalysed by glutamate-1-semialdehyde 2,1-aminomutase: MSKOL_0532.
(3) 5-Aminolevulinate => Porphobilinogen. 2 5-Aminolevulinate <=> Porphobilinogen + 2 H2O (R00036, EC 4.2.1.24). Catalysed by porphobilinogen synthase: MSKOL_0533.
(4) Porphobilinogen => Hydroxymethylbilane. 4 Porphobilinogen + H2O <=> Hydroxymethylbilane + 4 Ammonia (R00084, EC 2.5.1.61). Catalysed by hydroxymethylbilane synthase: MSKOL_0531.
(5) Hydroxymethylbilane => Uroporphyrinogen III. Hydroxymethylbilane <=> Uroporphyrinogen III + H2O (R03165, EC 4.2.1.75). Catalysed by uroporphyrinogen-III synthase: MSKOL_2657.
(6) Uroporphyrinogen III => Precorrin 2. Reaction R03194 (MSKOL_2658), as in step 1 of reaction sequence 3.
(7) Precorrin 2 => Sirohydrochlorin. Reaction R03947 (MSKOL_0535), as in step 2 of reaction sequence 3.
(8) Sirohydrochlorin => Siroheme. Reaction R02864. No gene is listed for this step.

[Reaction sequence 5 (genes listed for only part of it)]
(1) Uroporphyrinogen III => Precorrin 2. Reaction R03194 (MSKOL_2658), as in step 1 of reaction sequence 3.
(2) Precorrin 2 => Precorrin 3A. S-Adenosyl-L-methionine + Precorrin 2 <=> S-Adenosyl-L-homocysteine + Precorrin 3A + H+ (R03948, EC 2.1.1.130). Catalysed by precorrin-2/cobalt-factor-2 C20-methyltransferase: MSKOL_3169.
(3) Precorrin 3A => Precorrin 3B. Reaction R05217. No gene is listed for this step.
(4) Precorrin 3B => Precorrin 4. S-Adenosyl-L-methionine + Precorrin 3B <=> S-Adenosyl-L-homocysteine + Precorrin 4 (R05180, EC 2.1.1.131). Catalysed by precorrin-3B C17-methyltransferase / cobalt-factor III methyltransferase: MSKOL_3173.
(5) Precorrin 4 => Precorrin 5. S-Adenosyl-L-methionine + Precorrin 4 <=> S-Adenosyl-L-homocysteine + Precorrin 5 (R05181, EC 2.1.1.133). Catalysed by precorrin-4/cobalt-precorrin-4 C11-methyltransferase: MSKOL_3170.
(6) Precorrin 5 => Precorrin 6X. Reaction R05219. No gene is listed for this step.
(7) Precorrin 6X => Precorrin 6Y. Reaction R05150. No gene is listed for this step.
(8) Precorrin 6Y => Precorrin 8X. Reaction R05149. No gene is listed for this step.
(9) Precorrin 8X <=> Hydrogenobyrinate (R05177, EC 5.4.99.61). Catalysed by precorrin-8X/cobalt-precorrin-8 methylmutase: MSKOL_3174.
(10) Hydrogenobyrinate => Hydrogenobyrinate a,c diamide. Hydrogenobyrinate + 2 L-Glutamine + 2 ATP + 2 H2O <=> Hydrogenobyrinate a,c diamide + 2 Orthophosphate + 2 L-Glutamate + 2 ADP (R05224, EC 6.3.5.9). Catalysed by cobyrinic acid a,c-diamide synthase: MSKOL_0088.
(11) Hydrogenobyrinate a,c diamide => Cob(II)yrinate a,c diamide. Hydrogenobyrinate a,c diamide + Cobalt ion + ATP + H2O <=> Cob(II)yrinate a,c diamide + Orthophosphate + ADP + H+ (R05227, EC 6.6.1.2). Catalysed by cobaltochelatase CobN: MSKOL_0444, MSKOL_1178.

[Reaction sequence 6 (genes listed for only part of it)]
(1) Cob(II)yrinate a,c diamide => Adenosyl cobyrinate a,c diamide. 2 ATP + 2 Cob(II)yrinate a,c diamide + [Reduced NADPH---hemoprotein reductase] <=> 2 Triphosphate + 2 Adenosyl cobyrinate a,c diamide + [Oxidized NADPH---hemoprotein reductase] (R12184, EC 2.5.1.17). Catalysed by cob(I)alamin adenosyltransferase: MSKOL_0557.
(2) Adenosyl cobyrinate a,c diamide => Adenosyl cobyrinate hexaamide. Adenosyl cobyrinate a,c diamide + 4 L-Glutamine + 4 ATP + 4 H2O <=> Adenosyl cobyrinate hexaamide + 4 L-Glutamate + 4 Orthophosphate + 4 ADP (R05225, EC 6.3.5.10). Catalysed by adenosylcobyric acid synthase: MSKOL_0948.
(3) Adenosyl cobyrinate hexaamide => Adenosyl cobinamide. ATP + Adenosyl cobyrinate hexaamide + (R)-1-Aminopropan-2-ol <=> ADP + Orthophosphate + Adenosyl cobinamide (R07302, EC 6.3.1.10). Catalysed by adenosylcobinamide-phosphate synthase: MSKOL_1293.
(4) Adenosyl cobinamide => Adenosyl cobinamide phosphate. Reaction R05221 or R06558. No gene is listed for this step.
Alternative to steps 3-4: Adenosyl cobyrinate hexaamide => Adenosyl cobinamide phosphate. Adenosyl cobyrinate hexaamide + D-1-Aminopropan-2-ol O-phosphate + ATP <=> Adenosyl cobinamide phosphate + ADP + Orthophosphate (R06529, EC 6.3.1.10). Catalysed by adenosylcobinamide-phosphate synthase: MSKOL_1293.
(5) Adenosyl cobinamide phosphate => Adenosine-GDP-cobinamide. Adenosyl cobinamide phosphate + GTP <=> Adenosine-GDP-cobinamide + Diphosphate (R05222, EC 2.7.7.62). Catalysed by adenosylcobinamide-phosphate guanylyltransferase: MSKOL_1290.
(6) New starting compound: Dimethylbenzimidazole => N1-(5-Phospho-alpha-D-ribosyl)-5,6-dimethylbenzimidazole. Reaction R04148. No gene is listed for this step.
(7) N1-(5-Phospho-alpha-D-ribosyl)-5,6-dimethylbenzimidazole => alpha-Ribazole. Reaction R04594. No gene is listed for this step.
(8) Adenosine-GDP-cobinamide + alpha-Ribazole => Cobamide coenzyme. Cobamide coenzyme + GMP <=> Adenosine-GDP-cobinamide + alpha-Ribazole (R05223, EC 2.7.8.26). Catalysed by adenosylcobinamide-GDP ribazoletransferase: MSKOL_1291.

[Further reactions]
L-Glutamate => L-Glutamyl-tRNA(Glu). tRNA(Glu) + L-Glutamate + ATP <=> L-Glutamyl-tRNA(Glu) + Diphosphate + AMP (R05578, EC 6.1.1.17). Catalysed by glutamyl-tRNA synthetase: MSKOL_0526.
Cob(I)yrinate a,c diamide => Adenosyl cobyrinate a,c diamide. Cob(I)yrinate a,c diamide + ATP <=> Adenosyl cobyrinate a,c diamide + Triphosphate (R05220, EC 2.5.1.17). Catalysed by cob(I)alamin adenosyltransferase: MSKOL_0557.
Protoporphyrin => Magnesium protoporphyrin. ATP + Protoporphyrin + Magnesium cation + H2O <=> ADP + Orthophosphate + Magnesium protoporphyrin + 2 H+ (R03877, EC 6.6.1.1). Catalysed by magnesium chelatase subunit D: MSKOL_0449.
Fe2+ => Fe3+. Oxygen + 4 Fe2+ + 4 H+ <=> 4 Fe3+ + 2 H2O (R00078, EC 1.16.3.1). Catalysed by bacterioferritin: MSKOL_0067.
Adenosyl cobinamide => Adenosyl cobyrinate hexaamide. Adenosyl cobyrinate hexaamide + (R)-1-Aminopropan-2-ol <=> Adenosyl cobinamide + H2O (R05226, EC 3.5.1.90). Catalysed by adenosylcobinamide hydrolase: MSKOL_1311.
Cob(I)alamin => Cobamide coenzyme. ATP + Cob(I)alamin <=> Triphosphate + Cobamide coenzyme (R01492, EC 2.5.1.17). Catalysed by cob(I)alamin adenosyltransferase: MSKOL_0557.
L-Threonine O-3-phosphate => D-1-Aminopropan-2-ol O-phosphate. L-Threonine O-3-phosphate <=> D-1-Aminopropan-2-ol O-phosphate + CO2 (R06530, EC 4.1.1.81). Catalysed by threonine-phosphate decarboxylase: MSKOL_1294.
Cobinamide => Adenosyl cobinamide. ATP + Cobinamide <=> Triphosphate + Adenosyl cobinamide (R07268, EC 2.5.1.17). Catalysed by cob(I)alamin adenosyltransferase: MSKOL_0557.

The pathway described above: Porphyrin metabolism - Methanosarcina sp. Kolksee
KEGG pathway mek00860
Class: Metabolism > Metabolism of cofactors and vitamins

[Modules complete in this genome]
Heme biosynthesis, archaea, siroheme => heme (M00847)
Coenzyme F430 biosynthesis, sirohydrochlorin => coenzyme F430 (M00836)
